Pathway: O-Antigen nucleotide sugar biosynthesis - Pandoraea pnomenusa 3kgm
KEGG pathway ppk00541
Organism: Pandoraea pnomenusa 3kgm (Prokaryotes > Bacteria > Betaproteobacteria > Pandoraea)
Genes are placed on KEGG's reference pathway by orthology. The organism may not use every step.
Class: Metabolism > Glycan biosynthesis and metabolism

CMP-KDO biosynthesis, ribulose-5P => CMP-KDO (module M00063, complete in this genome)
(1) D-Ribulose 5-phosphate <=> D-Arabinose 5-phosphate. D-Arabinose 5-phosphate <=> D-Ribulose 5-phosphate (R01530, EC 5.3.1.13). Catalysed by arabinose-5-phosphate isomerase: U875_20885.
(2) D-Arabinose 5-phosphate => 3-Deoxy-D-manno-octulosonate 8-phosphate. 3-Deoxy-D-manno-octulosonate 8-phosphate + Orthophosphate <=> Phosphoenolpyruvate + D-Arabinose 5-phosphate + H2O (R03254, EC 2.5.1.55). Catalysed by 2-dehydro-3-deoxyphosphooctonate aldolase (KDO 8-P synthase): U875_15280.
(3) 3-Deoxy-D-manno-octulosonate 8-phosphate => 3-Deoxy-D-manno-octulosonate. 3-Deoxy-D-manno-octulosonate 8-phosphate + H2O <=> 3-Deoxy-D-manno-octulosonate + Orthophosphate (R03350, EC 3.1.3.45). Catalysed by 3-deoxy-D-manno-octulosonate 8-phosphate phosphatase (KDO 8-P phosphatase): U875_20890.
(4) 3-Deoxy-D-manno-octulosonate => CMP-3-deoxy-D-manno-octulosonate. CTP + 3-Deoxy-D-manno-octulosonate <=> Diphosphate + CMP-3-deoxy-D-manno-octulosonate (R03351, EC 2.7.7.38). Catalysed by 3-deoxy-manno-octulosonate cytidylyltransferase (CMP-KDO synthetase): U875_04205.

dTDP-L-Rha biosynthesis, Glc-1P => dTDP-L-Rha (module M00793, complete in this genome)
(1) D-Glucose 1-phosphate => dTDP-glucose. dTTP + D-Glucose 1-phosphate <=> Diphosphate + dTDP-glucose (R02328, EC 2.7.7.24). Catalysed by glucose-1-phosphate thymidylyltransferase: U875_04740.
(2) dTDP-glucose => dTDP-4-oxo-6-deoxy-D-glucose. dTDP-glucose <=> dTDP-4-oxo-6-deoxy-D-glucose + H2O (R06513, EC 4.2.1.46). Catalysed by dTDP-glucose 4,6-dehydratase: U875_04735.
(3) dTDP-4-oxo-6-deoxy-D-glucose <=> dTDP-4-dehydro-beta-L-rhamnose (R06514, EC 5.1.3.13). Catalysed by dTDP-4-dehydrorhamnose 3,5-epimerase: U875_04745.
(4) dTDP-4-dehydro-beta-L-rhamnose => dTDP-L-rhamnose. dTDP-L-rhamnose + NADP+ <=> dTDP-4-dehydro-beta-L-rhamnose + NADPH + H+ (R02777, EC 1.1.1.133). Catalysed by dTDP-4-dehydrorhamnose reductase: U875_13730, U875_24525.

ADP-LDmanHep biosynthesis, sedoheptulose-7P => ADP-LDmanHep (module M00064, partly present)
(1) Sedoheptulose 7-phosphate <=> D-glycero-beta-D-manno-Heptose 7-phosphate (R05645, EC 5.3.1.28). Catalysed by D-sedoheptulose 7-phosphate isomerase: U875_24415.
(2) D-glycero-beta-D-manno-Heptose 7-phosphate => D-glycero-beta-D-manno-Heptose 1,7-bisphosphate. Reaction R05646. No gene is listed for this step.
(3) D-glycero-beta-D-manno-Heptose 1,7-bisphosphate => D-glycero-beta-D-manno-Heptose 1-phosphate. D-glycero-beta-D-manno-Heptose 1,7-bisphosphate + H2O <=> D-glycero-beta-D-manno-Heptose 1-phosphate + Orthophosphate (R05647, EC 3.1.3.82). Catalysed by D-glycero-D-manno-heptose 1,7-bisphosphate phosphatase: U875_02465.
(4) D-glycero-beta-D-manno-Heptose 1-phosphate => ADP-D-glycero-beta-D-manno-heptose. ATP + D-glycero-beta-D-manno-Heptose 1-phosphate <=> Diphosphate + ADP-D-glycero-beta-D-manno-heptose (R05644, EC 2.7.7.70). Catalysed by D-glycero-beta-D-manno-heptose 1-phosphate adenylyltransferase: U875_21460.
(5) ADP-D-glycero-beta-D-manno-heptose <=> ADP-L-glycero-beta-D-manno-heptose (R05176, EC 5.1.3.20). Catalysed by ADP-L-glycero-D-manno-heptose 6-epimerase: U875_17700.

Und-P-alpha-L-Ara4N biosynthesis, UDP-Glc => UDP-L-Ara4FN => Und-P-alpha-L-Ara4N (module M00761, partly present)
(1) UDP-glucose => UDP-glucuronate. UDP-glucose + H2O + 2 NAD+ <=> UDP-glucuronate + 2 NADH + 2 H+ (R00286, EC 1.1.1.22). Catalysed by UDPglucose 6-dehydrogenase: U875_17710.
(2) UDP-glucuronate => UDP-L-Ara4O. Reaction R07658. No gene is listed for this step.
(3) UDP-L-Ara4O => UDP-L-Ara4N. Reaction R07659. No gene is listed for this step.
(4) UDP-L-Ara4N => UDP-L-Ara4FN. Reaction R07660. No gene is listed for this step.
(5) UDP-L-Ara4FN => Undecaprenyl phosphate alpha-L-Ara4FN. UDP-L-Ara4FN + di-trans,poly-cis-Undecaprenyl phosphate <=> Undecaprenyl phosphate alpha-L-Ara4FN + UDP (R07661, EC 2.4.2.53). Catalysed by undecaprenyl-phosphate 4-deoxy-4-formamido-L-arabinose transferase: U875_13305.
(6) Undecaprenyl phosphate alpha-L-Ara4FN => Undecaprenyl phosphate alpha-L-Ara4N. Undecaprenyl phosphate alpha-L-Ara4FN + H2O <=> Undecaprenyl phosphate alpha-L-Ara4N + Formate (R07662, EC 3.5.1.-). Catalysed by undecaprenyl phosphate-alpha-L-ara4FN deformylase: U875_13320.

UDP-L-FucNAc biosynthesis, UDP-GlcNAc => UDP-L-FucNAc (module M00923, partly present)
(1) UDP-N-acetyl-alpha-D-glucosamine => UDP-2-acetamido-2,6-dideoxy-beta-L-arabino-hexos-4-ulose. UDP-N-acetyl-alpha-D-glucosamine <=> UDP-2-acetamido-2,6-dideoxy-beta-L-arabino-hexos-4-ulose + H2O (R09697, EC 4.2.1.115). Catalysed by UDP-N-acetylglucosamine 4,6-dehydratase: U875_24520.
(2) UDP-2-acetamido-2,6-dideoxy-beta-L-arabino-hexos-4-ulose => UDP-2-acetamido-2,6-dideoxy-beta-L-lyxo-4-hexulose. Reaction R12553. No gene is listed for this step.
(3) UDP-2-acetamido-2,6-dideoxy-beta-L-lyxo-4-hexulose => UDP-2-acetamido-2,6-dideoxy-beta-L-talose. Reaction R12552. No gene is listed for this step.
(4) UDP-2-acetamido-2,6-dideoxy-beta-L-talose <=> UDP-N-acetyl-beta-L-fucosamine (R10676, EC 5.1.3.28). Catalysed by UDP-N-acetyl-L-fucosamine synthase: U875_24515.

GDP-DDmanHep biosynthesis, sedoheptulose-7P => GDP-DDmanHep (module M01028, partly present)
(1) Sedoheptulose 7-phosphate <=> D-glycero-alpha-D-manno-Heptose 7-phosphate (R09769, EC 5.3.1.28). Catalysed by D-sedoheptulose 7-phosphate isomerase: U875_24415.
(2) D-glycero-alpha-D-manno-Heptose 7-phosphate => D-glycero-alpha-D-manno-Heptose 1,7-bisphosphate. Reaction R09770. No gene is listed for this step.
(3) D-glycero-alpha-D-manno-Heptose 1,7-bisphosphate => D-glycero-alpha-D-manno-Heptose 1-phosphate. D-glycero-alpha-D-manno-Heptose 1,7-bisphosphate + H2O <=> D-glycero-alpha-D-manno-Heptose 1-phosphate + Orthophosphate (R09771, EC 3.1.3.83). Catalysed by D-glycero-D-manno-heptose 1,7-bisphosphate phosphatase: U875_02465.
(4) D-glycero-alpha-D-manno-Heptose 1-phosphate => GDP-D-glycero-alpha-D-manno-heptose. Reaction R09772. No gene is listed for this step.

UDP-QuiNAc biosynthesis, UDP-GlcNAc => UDP-QuiNAc (module M01009, partly present)
(1) UDP-N-acetyl-alpha-D-glucosamine => UDP-2-acetamido-4-dehydro-2,6-dideoxyglucose. Reaction R10266. No gene is listed for this step.
(2) UDP-2-acetamido-4-dehydro-2,6-dideoxyglucose => UDP-2-acetamido-2,6-dideoxy-alpha-D-glucose. UDP-2-acetamido-4-dehydro-2,6-dideoxyglucose + NADPH + H+ <=> UDP-2-acetamido-2,6-dideoxy-alpha-D-glucose + NADP+ (R12556, EC 1.1.1.426). Catalysed by UDP-N-acetyl-alpha-D-quinovosamine dehydrogenase: U875_24425. Alternatively: UDP-2-acetamido-4-dehydro-2,6-dideoxyglucose + NADH + H+ <=> UDP-2-acetamido-2,6-dideoxy-alpha-D-glucose + NAD+ (R12760, EC 1.1.1.426). Catalysed by UDP-N-acetyl-alpha-D-quinovosamine dehydrogenase: U875_24425.

Further reactions
* CDP-4-dehydro-6-deoxy-D-glucose => CDP-4-dehydro-3,6-dideoxy-D-glucose. CDP-4-dehydro-3,6-dideoxy-D-glucose + NAD+ + H2O <=> CDP-4-dehydro-6-deoxy-D-glucose + NADH + H+ (R03391, EC 1.17.1.1). Catalysed by CDP-4-dehydro-6-deoxyglucose reductase, E3: U875_04465, U875_11470.
* CDP-4-dehydro-6-deoxy-D-glucose => CDP-4-dehydro-3,6-dideoxy-D-glucose. CDP-4-dehydro-3,6-dideoxy-D-glucose + NADP+ + H2O <=> CDP-4-dehydro-6-deoxy-D-glucose + NADPH + H+ (R03392, EC 1.17.1.1). Catalysed by CDP-4-dehydro-6-deoxyglucose reductase, E3: U875_04465, U875_11470.
* D-Glucose 1-phosphate <=> UDP-glucose. UTP + D-Glucose 1-phosphate <=> Diphosphate + UDP-glucose (R00289, EC 2.7.7.9). Catalysed by UTP--glucose-1-phosphate uridylyltransferase: U875_07925.
* N-Acetyl-alpha-D-glucosamine 1-phosphate => UDP-N-acetyl-alpha-D-glucosamine. UTP + N-Acetyl-alpha-D-glucosamine 1-phosphate <=> Diphosphate + UDP-N-acetyl-alpha-D-glucosamine (R00416, EC 2.7.7.23). Catalysed by bifunctional UDP-N-acetylglucosamine pyrophosphorylase / glucosamine-1-phosphate N-acetyltransferase: glmU (U875_22100).

Modules complete in this genome
* CMP-KDO biosynthesis, ribulose-5P => CMP-KDO (M00063)
* dTDP-L-Rha biosynthesis, Glc-1P => dTDP-L-Rha (M00793)
